Reactions with no subsystem in Lactobacillus gasseri 130918 (part 1 of 2)
Subsystem of Lactobacillus gasseri 130918 (Tjmoutinho/Lactobacillus), a genome-scale metabolic model of Lactobacillus gasseri 130918. It holds 241 reactions and 179 genes.

reaction | equation | compartment | EC | gene rule | PMID
rxn00390_c: N-Acyl-L-aspartate amidohydrolase | H2O + N-Acyl-L-aspartate <-> L-Aspartate + Carboxylic acid | cytosol | 3.5.1.15 | 1403312_._3_._peg_._1023 or 1403312_._3_._peg_._1845 | -
rxn12637_c: aminopeptidase | H2O + gly-asp-L <-> Glycine + L-Aspartate | cytosol | 3.4.13.18 | 1403312_._3_._peg_._1291 or 1403312_._3_._peg_._1180 | -
rxn12846_c: Gly-Phe aminopeptidase | H2O + Gly-Phe <-> Glycine + L-Phenylalanine | cytosol | 3.4.11.2 | 1403312_._3_._peg_._1291 or 1403312_._3_._peg_._1180 | -
rxn12641_c: aminopeptidase | H2O + L-alanylglycine <-> Glycine + L-Alanine | cytosol | 3.4.13.18 | 1403312_._3_._peg_._1291 or 1403312_._3_._peg_._1180 | -
rxn12847_c: Gly-Try aminopeptidase | H2O + Gly-Tyr <-> Glycine + L-Tyrosine | cytosol | 3.4.11.2 | 1403312_._3_._peg_._1291 or 1403312_._3_._peg_._1180 | -
rxn12646_c: aminopeptidase | H2O + Gly-Gln <-> Glycine + L-Glutamine | cytosol | 3.4.13.18 | 1403312_._3_._peg_._1291 or 1403312_._3_._peg_._1180 | -
rxn12844_c: Gly-Cys aminopeptidase | H2O + Gly-Cys <-> Glycine + L-Cysteine | cytosol | 3.4.11.2 | 1403312_._3_._peg_._1291 or 1403312_._3_._peg_._1180 | -
rxn12634_c: methionyl aminopeptidase | H2O + gly-glu-L <-> L-Glutamate + Glycine | cytosol | - | 1403312_._3_._peg_._1291 or 1403312_._3_._peg_._1180 | -
rxn01210_c: 10-Formyltetrahydrofolate:L-glutamate ligase (ADP-forming) | ATP + L-Glutamate + 10-Formyltetrahydrofolate -> ADP + Phosphate + H+ + 10-Formyl-THF-L-glutamate | cytosol | 6.3.2.12, 6.3.2.17 | 1403312_._3_._peg_._665 and 1403312_._3_._peg_._665 | -
rxn12640_c: methionyl aminopeptidase | H2O + ala-L-glu-L <-> L-Glutamate + L-Alanine | cytosol | - | 1403312_._3_._peg_._1291 or 1403312_._3_._peg_._1180 | -
rxn00181_c: ATP:L-glutamate 1-phosphotransferase | ATP + L-Glutamate + H+ <-> ADP + L-Glutamyl 1-phosphate | cytosol | 2.7.2.13 | 1403312_._3_._peg_._565 | -
bio1: GramPositiveBiomass auto biomass | 41.2914 ATP + 0.00793966 NAD + 0.00793966 NADP + 0.00793966 CoA + 0.00793966 FAD + 0.00793966 Pyridoxal phosphate + 0.00793966 S-Adenosyl-L-methionine + 0.261005 L-Glutamate + 0.00793966 Heme + 0.00793966 Mn2+ + 0.409331 Glycine + 0.00793966 Zn2+ + 0.267561 L-Alanine + 0.0424026 GTP + 0.323695 L-Lysine + 0.148326 L-Aspartate + 0.00793966 GSH + 0.00793966 Sulfate + 0.193398 L-Arginine + 0.0261242 CTP + 0.261005 L-Glutamine + 0.216753 L-Serine + 0.00793966 TPP + 0.00793966 Cu2+ + 0.113498 L-Methionine + 0.0282247 UTP + 0.00793966 Ca2+ + 0.0544956 L-Tryptophan + 0.176189 L-Phenylalanine + 41.257 H+ + 0.11104 L-Tyrosine + 0.056954 L-Cysteine + 0.00793966 Tetrahydrofolate + 0.00793966 Cl- + 0.34746 L-Leucine + 0.0174946 dATP + 0.00793966 Putrescine + 0.0819482 L-Histidine + 0.161028 L-Proline + 0.148326 L-Asparagine + 0.00793966 Co2+ + 0.307716 L-Valine + 0.186842 L-Threonine + 0.00793966 Calomide + 0.00793966 10-Formyltetrahydrofolate + 0.00793966 K+ + 0.00793966 Riboflavin + 0.00938296 dGTP + 0.00793966 Mg + 0.00793966 Spermidine + 0.270429 L-Isoleucine + 0.00793966 5-Methyltetrahydrofolate + 0.00938296 dCTP + 0.0174946 TTP + 0.00793966 Siroheme + 0.00180606 Bactoprenyl diphosphate + 0.00793966 Fe2+ + 0.00793966 fe3 + 0.00180606 tcam + 0.00793966 ACP + 0.00793966 2-Demethylmenaquinone 8 + 0.00793966 Menaquinone 8 + 0.00858713 phosphatidylethanolamine dioctadecanoyl + 0.00858713 Phosphatidylglycerol dioctadecanoyl + 0.00793966 Ubiquinone-8 + 0.00180606 Peptidoglycan polymer (n subunits) + 0.00180606 glycerol teichoic acid (n=45), linked, unsubstituted + 0.00180606 glycerol teichoic acid (n=45), linked, D-ala substituted + 0.00180606 glycerol teichoic acid (n=45), linked, glucose substituted + 0.00858713 Diisoheptadecanoylphosphatidylethanolamine + 0.00858713 Dianteisoheptadecanoylphosphatidylethanolamine + 0.00858713 Diisoheptadecanoylphosphatidylglycerol + 0.00858713 Dianteisoheptadecanoylphosphatidylglycerol + 0.00180606 Stearoyllipoteichoic acid (n=24), linked, unsubstituted + 0.00180606 Isoheptadecanoyllipoteichoic acid (n=24), linked, unsubstituted + 0.00180606 Anteisoheptadecanoyllipoteichoic acid (n=24), linked, unsubstituted + 0.00180606 Stearoyllipoteichoic acid (n=24), linked, glucose substituted + 0.00180606 Isoheptadecanoyllipoteichoic acid (n=24), linked, glucose substituted + 0.00180606 Anteisoheptadecanoyllipoteichoic acid (n=24), linked, glucose substituted + 0.00180606 Stearoyllipoteichoic acid (n=24), linked, N-acetyl-D-glucosamine + 0.00180606 Isoheptadecanoyllipoteichoic acid (n=24), linked, N-acetyl-D-glucosamine + 0.00180606 Anteisoheptadecanoyllipoteichoic acid (n=24), linked, N-acetyl-D-glucosamine + 0.00180606 Stearoyllipoteichoic acid (n=24), linked, D-alanine substituted + 0.00180606 Isoheptadecanoyllipoteichoic acid (n=24), linked, D-alanine substituted + 0.00180606 Anteisoheptadecanoyllipoteichoic acid (n=24), linked, D-alanine substituted + 0.00858713 Stearoylcardiolipin (B. subtilis) + 0.00858713 Isoheptadecanoylcardiolipin (B. subtilis) + 0.00858713 Anteisoheptadecanoylcardiolipin (B. subtilis) + Protein biosynthesis + DNA replication + RNA transcription -> 45.354 H2O + 41.257 ADP + 41.2491 Phosphate + 0.184901 PPi + 0.00793966 Dimethylbenzimidazole + 0.00793966 Cobinamide + Biomass + 0.00793966 apo-ACP + 0.00722423 Peptidoglycan polymer (n-1 subunits) | cytosol | - | - | -
rxn10199_c: Peptidoglycan subunit synthesis | Undecaprenyl-diphospho-N-acetylmuramoyl--N-acetylglucosamine-L-ala-D-glu-meso-2-6-diaminopimeloyl-D-ala-D-ala + Peptidoglycan polymer (n-1 subunits) <-> Bactoprenyl diphosphate + Peptidoglycan polymer (n subunits) | cytosol | - | 1403312_._3_._peg_._1444 or 1403312_._3_._peg_._428 or 1403312_._3_._peg_._947 | -
rxn10194_c: Teichoic acid (unsubstituted) export | Prenol-45n teichoic acid + Peptidoglycan polymer (n-1 subunits) -> H+ + Undecaprenylphosphate + glycerol teichoic acid (n=45), linked, unsubstituted | cytosol | 3.6.3.40 | - | -
rxn10195_c: Teichoic acid (glucose substituted) export | Prenol-45n teichoic acid-glucose substituted + Peptidoglycan polymer (n-1 subunits) -> H+ + Undecaprenylphosphate + glycerol teichoic acid (n=45), linked, glucose substituted | cytosol | 3.6.3.40 | - | -
rxn10196_c: Teichoic acid (D-alanine substituted) export | Prenol-45n teichoic acid-alanine substituted + Peptidoglycan polymer (n-1 subunits) -> H+ + Undecaprenylphosphate + glycerol teichoic acid (n=45), linked, D-ala substituted | cytosol | 3.6.3.40 | - | -
rxn12644_c: methionyl aminopeptidase | H2O + ala-L-Thr-L <-> L-Alanine + L-Threonine | cytosol | - | 1403312_._3_._peg_._1291 or 1403312_._3_._peg_._1180 | -
rxn12639_c: aminopeptidase | H2O + Ala-Gln <-> L-Alanine + L-Glutamine | cytosol | 3.4.13.18 | 1403312_._3_._peg_._1291 or 1403312_._3_._peg_._1180 | -
rxn12633_c: aminopeptidase | H2O + ala-L-asp-L <-> L-Alanine + L-Aspartate | cytosol | 3.4.13.18 | 1403312_._3_._peg_._1291 or 1403312_._3_._peg_._1180 | -
rxn12642_c: aminopeptidase | H2O + Ala-His <-> L-Alanine + L-Histidine | cytosol | 3.4.13.18 | 1403312_._3_._peg_._1291 or 1403312_._3_._peg_._1180 | -
rxn12636_c: methionyl aminopeptidase | H2O + H+ + met-L-ala-L <-> L-Alanine + L-Methionine | cytosol | - | 1403312_._3_._peg_._1291 or 1403312_._3_._peg_._1180 | -
rxn12635_c: aminopeptidase | H2O + Gly-Met <-> Glycine + L-Methionine | cytosol | 3.4.13.18 | 1403312_._3_._peg_._1291 or 1403312_._3_._peg_._1180 | -
rxn12845_c: Gly-Leu aminopeptidase | H2O + Gly-Leu <-> Glycine + L-Leucine | cytosol | 3.4.11.2 | 1403312_._3_._peg_._1291 or 1403312_._3_._peg_._1180 | -
rxn03094_c: Glycodeoxycholate amidohydrolase | H2O + Glycodeoxycholate <-> Glycine + Deoxycholate | cytosol | 3.5.1.24 | 1403312_._3_._peg_._387 | -
rxn12645_c: methionyl aminopeptidase | H2O + gly-asn-L <-> Glycine + L-Asparagine | cytosol | - | 1403312_._3_._peg_._1291 or 1403312_._3_._peg_._1180 | -
rxn03095_c: Taurodeoxycholate amidohydrolase | H2O + Taurodeoxycholate <-> Taurine + Deoxycholate | cytosol | 3.5.1.24 | 1403312_._3_._peg_._387 | -
rxn09310_c: thiazole phosphate synthesis | ATP + L-Tyrosine + L-Cysteine + 1-deoxy-D-xylulose5-phosphate -> H2O + CO2 + PPi + AMP + L-Alanine + 2 H+ + 4-Methyl-5--2-phosphoethyl-thiazole + 4-Hydroxy-benzylalcohol | cytosol | - | 1403312_._3_._peg_._691 | -
rxn06062_c: O-Acylcarnitine acylhydrolase | H2O + O-Acylcarnitine <-> Carboxylic acid + H+ + Carnitine | cytosol | 3.1.1.28 | 1403312_._3_._peg_._523 | -
rxn07056_c: rxn07056 | H2O + Amide <-> NH3 + Carboxylic acid | cytosol | 3.5.1.1, 3.5.1.12, 3.5.1.19 | 1403312_._3_._peg_._1085 or 1403312_._3_._peg_._59 or 1403312_._3_._peg_._859 | -
rxn10297_c: isohexadecanoyl-lipoteichoic acid synthesis (n=24), linked, unsubstituted | 24 CDPglycerol + Diglucosyl-1,2 diisohexadecanoylglycerol <-> 24 CMP + 24 H+ + Isohexadecanoyllipoteichoic acid (n=24), linked, unsubstituted | cytosol | 2.7.8.12 | 1403312_._3_._peg_._382 | -
rxn10324_c: isohexadecanoyl-lipoteichoic acid synthesis (n=24), unlinked, D-alanine substituted | 24 ATP + 24 D-Alanine + Isohexadecanoyllipoteichoic acid (n=24), linked, unsubstituted -> 24 PPi + 24 AMP + 48 H+ + Isohexadecanoyllipoteichoic acid (n=24), linked, D-alanine substituted | cytosol | - | 1403312_._3_._peg_._1754 or 1403312_._3_._peg_._1755 | -
rxn10306_c: isohexadecanoyl-lipoteichoic acid synthesis (n=24), linked, glucose substituted | 24 UDP-glucose + Isohexadecanoyllipoteichoic acid (n=24), linked, unsubstituted <-> 24 UDP + Isohexadecanoyllipoteichoic acid (n=24), linked, glucose substituted | cytosol | 2.4.1.52 | 1403312_._3_._peg_._374 | -
rxn13783_c: DNA replication | -> DNA replication | cytosol | - | (1403312_._3_._peg_._305 or 1403312_._3_._peg_._776) and 1403312_._3_._peg_._1 and 1403312_._3_._peg_._1145 and 1403312_._3_._peg_._1167 and 1403312_._3_._peg_._1499 and 1403312_._3_._peg_._1505 and 1403312_._3_._peg_._2 and 1403312_._3_._peg_._388 and 1403312_._3_._peg_._456 and 1403312_._3_._peg_._5 and 1403312_._3_._peg_._6 and 1403312_._3_._peg_._782 and 1403312_._3_._peg_._783 and 1403312_._3_._peg_._790 and 1403312_._3_._peg_._8 and 1403312_._3_._peg_._814 and 1403312_._3_._peg_._922 and 1403312_._3_._peg_._923 | -
rxn00771_c: ATP:D-ribose-5-phosphate 1-phosphotransferase | ATP + H+ + ribose-5-phosphate <-> ADP + Ribose 1,5-bisphosphate | cytosol | 2.7.1.18 | 1403312_._3_._peg_._628 | -
rxn10225_c: isohexadecanoyl-phosphatidate cytidylyltransferase | CTP + 1,2-diisohexadecanoyl-sn-glycerol 3-phosphate <-> PPi + H+ + CDP-1,2-diisohexadecanoylglycerol | cytosol | 2.7.7.41 | 1403312_._3_._peg_._1120 | -
rxn10264_c: isohexadecanoyl-CDPdiacylglycerol:sn-glycerol-3-phosphate 3-phosphatidyltransferase | Glycerol-3-phosphate + CDP-1,2-diisohexadecanoylglycerol <-> CMP + Diisohexadecanoylphosphatidylglycerophosphate | cytosol | 2.7.8.5 | 1403312_._3_._peg_._533 | -
rxn03463_c: rxn03463 | CMP-N-acetylneuraminate + GT1a <-> CMP + H+ + GQ1 | cytosol | 2.4.99.8 | 1403312_._3_._peg_._1173 | -
rxn00816_c: Lactose galactohydrolase | H2O + LACT <-> D-Glucose + Galactose | cytosol | 3.2.1.108, 3.2.1.23 | (1403312_._3_._peg_._1351 or 1403312_._3_._peg_._1352) or (1403312_._3_._peg_._1351 or 1403312_._3_._peg_._1352) | -
rxn08934_c: Maltodextrin glucosidase (maltopentaose) | H2O + Maltopentaose <-> D-Glucose + Maltotetraose | cytosol | - | 1403312_._3_._peg_._236 | -
rxn08935_c: Maltodextrin glucosidase (maltohexaose) | H2O + Maltohexaose <-> D-Glucose + Maltopentaose | cytosol | - | 1403312_._3_._peg_._236 | -
rxn08933_c: Maltodextrin glucosidase (maltotetraose) | H2O + Maltotetraose <-> D-Glucose + Amylotriose | cytosol | - | 1403312_._3_._peg_._236 | -
rxn00223_c: D-glucose aldose-ketose-isomerase | D-Glucose <-> D-Fructose | cytosol | 5.3.1.5 | 1403312_._3_._peg_._623 | -
rxn00547_c: ATP:D-fructose 6-phosphotransferase | ATP + D-Fructose <-> ADP + H+ + D-fructose-6-phosphate | cytosol | 2.7.1.1, 2.7.1.4 | 1403312_._3_._peg_._14 | -
rxn00557_c: ITP:D-fructose-6-phosphate 1-phosphotransferase | ITP + D-fructose-6-phosphate <-> H+ + IDP + D-fructose-1,6-bisphosphate | cytosol | 2.7.1.11 | 1403312_._3_._peg_._1813 or 1403312_._3_._peg_._1814 | -
rxn00556_c: UTP:D-fructose-6-phosphate 1-phosphotransferase | UTP + D-fructose-6-phosphate <-> UDP + H+ + D-fructose-1,6-bisphosphate | cytosol | 2.7.1.11 | 1403312_._3_._peg_._1813 or 1403312_._3_._peg_._1814 | -
rxn04043_c: ADP:D-fructose-6-phosphate 1-phosphotransferase | ADP + D-fructose-6-phosphate <-> AMP + 2 H+ + D-fructose-1,6-bisphosphate | cytosol | 2.7.1.146 | 1403312_._3_._peg_._1310 | -
rxn00554_c: CTP:D-fructose-6-phosphate 1-phosphotransferase | CTP + D-fructose-6-phosphate <-> H+ + CDP + D-fructose-1,6-bisphosphate | cytosol | 2.7.1.11 | 1403312_._3_._peg_._1813 or 1403312_._3_._peg_._1814 | -
rxn00559_c: D-mannose-6-phosphate aldose-ketose-isomerase | D-mannose-6-phosphate <-> D-fructose-6-phosphate | cytosol | 5.3.1.8 | 1403312_._3_._peg_._616 | -
rxn00558_c: D-glucose-6-phosphate aldose-ketose-isomerase | D-glucose-6-phosphate <-> D-fructose-6-phosphate | cytosol | 5.3.1.9 | 1403312_._3_._peg_._623 | -
rxn08936_c: Maltodextrin glucosidase (maltoheptaose) | H2O + Maltoheptaose <-> D-Glucose + Maltohexaose | cytosol | - | 1403312_._3_._peg_._236 | -
rxn03462_c: Gal-beta1->3GalNAc-beta1->4Gal-beta1->4Glc-beta1->1'Cer galactohydrolase | H2O + GA1 <-> Galactose + GA2 | cytosol | 3.2.1.23 | 1403312_._3_._peg_._1351 or 1403312_._3_._peg_._1352 | -
rxn05814_c: ATP:nucleoside-phosphate phosphotransferase | ATP + Nucleoside phosphate <-> ADP + NDP | cytosol | 2.7.4.4 | 1403312_._3_._peg_._1169 | -
rxn08308_c: CDP-diacylglycerol synthetase (n-C14:1) | CTP + 1,2-ditetradec-7-enoyl-sn-glycerol 3-phosphate <-> PPi + H+ + CDP-1,2-ditetradec-7-enoylglycerol | cytosol | 2.7.7.41 | 1403312_._3_._peg_._1120 | -
rxn09110_c: Phosphatidylglycerol synthase (n-C14:1) | Glycerol-3-phosphate + CDP-1,2-ditetradec-7-enoylglycerol <-> CMP + Phosphatidylglycerophosphate ditetradec-7-enoyl | cytosol | 2.7.8.5 | 1403312_._3_._peg_._533 | -
rxn08669_c: Glycerophosphodiester phosphodiesterase (Glycerophosphoglycerol) | H2O + Glycerophosphoglycerol <-> H+ + Glycerol-3-phosphate + Glycerol | cytosol | 3.1.4.46 | 1403312_._3_._peg_._1442 or 1403312_._3_._peg_._1707 | -
rxn10262_c: isopentadecanoyl-CDPdiacylglycerol:sn-glycerol-3-phosphate 3-phosphatidyltransferase | Glycerol-3-phosphate + CDP-1,2-diisopentadecanoylglycerol <-> CMP + Diisopentadecanoylphosphatidylglycerophosphate | cytosol | 2.7.8.5 | 1403312_._3_._peg_._533 | -
rxn10263_c: anteisopentadecanoyl-CDPdiacylglycerol:sn-glycerol-3-phosphate 3-phosphatidyltransferase | Glycerol-3-phosphate + CDP-1,2-dianteisopentadecanoylglycerol <-> CMP + Dianteisopentadecanoylphosphatidylglycerophosphate | cytosol | 2.7.8.5 | 1403312_._3_._peg_._533 | -
rxn09111_c: Phosphatidylglycerol synthase (n-C16:0) | Glycerol-3-phosphate + CDP-1,2-dihexadecanoylglycerol <-> CMP + Phosphatidylglycerophosphate dihexadecanoyl | cytosol | 2.7.8.5 | 1403312_._3_._peg_._533 | -
rxn09114_c: Phosphatidylglycerol synthase (n-C18:1) | Glycerol-3-phosphate + CDP-1,2-dioctadec-11-enoylglycerol <-> CMP + Phosphatidylglycerophosphate dioctadec-11-enoyl | cytosol | 2.7.8.5 | 1403312_._3_._peg_._533 | -
rxn09113_c: Phosphatidylglycerol synthase (n-C18:0) | Glycerol-3-phosphate + CDP-1,2-dioctadecanoylglycerol <-> CMP + Phosphatidylglycerophosphate dioctadecanoyl | cytosol | 2.7.8.5 | 1403312_._3_._peg_._533 | -
rxn10260_c: anteisoheptadecanoyl-CDPdiacylglycerol:sn-glycerol-3-phosphate 3-phosphatidyltransferase | Glycerol-3-phosphate + CDP-1,2-dianteisoheptadecanoylglycerol <-> CMP + Dianteisoheptadecanoylphosphatidylglycerophosphate | cytosol | 2.7.8.5 | 1403312_._3_._peg_._533 | -
rxn10266_c: anteisoheptadecanoyl-Phosphatidylglycerophosphate phosphohydrolase | H2O + Dianteisoheptadecanoylphosphatidylglycerophosphate -> Phosphate + H+ + Dianteisoheptadecanoylphosphatidylglycerol | cytosol | 3.1.3.27 | - | -
rxn10338_c: anteisoheptadecanoyl-cardiolipin synthase | 2 Dianteisoheptadecanoylphosphatidylglycerol -> Glycerol + Anteisoheptadecanoylcardiolipin (B. subtilis) | cytosol | - | - | -
rxn09109_c: Phosphatidylglycerol synthase (n-C14:0) | Glycerol-3-phosphate + CDP-1,2-ditetradecanoylglycerol <-> CMP + Phosphatidylglycerophosphate ditetradecanoyl | cytosol | 2.7.8.5 | 1403312_._3_._peg_._533 | -
rxn10259_c: isoheptadecanoyl-CDPdiacylglycerol:sn-glycerol-3-phosphate 3-phosphatidyltransferase | Glycerol-3-phosphate + CDP-1,2-diisoheptadecanoylglycerol <-> CMP + Diisoheptadecanoylphosphatidylglycerophosphate | cytosol | 2.7.8.5 | 1403312_._3_._peg_._533 | -
rxn10265_c: isoheptadecanoyl-Phosphatidylglycerophosphate phosphohydrolase | H2O + Diisoheptadecanoylphosphatidylglycerophosphate -> Phosphate + H+ + Diisoheptadecanoylphosphatidylglycerol | cytosol | 3.1.3.27 | - | -
rxn10337_c: isoheptadecanoyl-cardiolipin synthase | 2 Diisoheptadecanoylphosphatidylglycerol -> Glycerol + Isoheptadecanoylcardiolipin (B. subtilis) | cytosol | - | - | -
rxn10261_c: isotetradecanoyl-CDPdiacylglycerol:sn-glycerol-3-phosphate 3-phosphatidyltransferase | Glycerol-3-phosphate + CDP-1,2-diisotetradecanoylglycerol <-> CMP + Diisotetradecanoylphosphatidylglycerophosphate | cytosol | 2.7.8.5 | 1403312_._3_._peg_._533 | -
rxn09108_c: Phosphatidylglycerol synthase (n-C12:0) | Glycerol-3-phosphate + CDP-1,2-didodecanoylglycerol <-> CMP + Phosphatidylglycerophosphate didodecanoyl | cytosol | 2.7.8.5 | 1403312_._3_._peg_._533 | -
rxn09112_c: Phosphatidylglycerol synthase (n-C16:1) | Glycerol-3-phosphate + CDP-1,2-dihexadec-9-enoylglycerol <-> CMP + Phosphatidylglycerophosphate dihexadec-9-enoyl | cytosol | 2.7.8.5 | 1403312_._3_._peg_._533 | -
rxn10205_c: isoheptadecanoyl-glycerol-3-phosphate O-acyltransferase | Glycerol-3-phosphate + fa11coa -> CoA + 1-isoheptadecanoyl-sn-glycerol 3-phosphate | cytosol | 2.3.1.15 | - | -
rxn10214_c: isoheptadecanoyl-1-acylglycerol-3-phosphate O-acyltransferase | fa11coa + 1-isoheptadecanoyl-sn-glycerol 3-phosphate -> CoA + H+ + 1,2-diisoheptadecanoyl-sn-glycerol 3-phosphate | cytosol | 2.3.1.51 | - | -
rxn10220_c: isoheptadecanoyl-phosphatidate cytidylyltransferase | CTP + 1,2-diisoheptadecanoyl-sn-glycerol 3-phosphate <-> PPi + H+ + CDP-1,2-diisoheptadecanoylglycerol | cytosol | 2.7.7.41 | 1403312_._3_._peg_._1120 | -
rxn10226_c: isoheptadecanoyl-CDPdiacylglycerol-serine O-phosphatidyltransferase | L-Serine + CDP-1,2-diisoheptadecanoylglycerol -> CMP + 2 H+ + Diisoheptadecanoylphosphatidylserine | cytosol | 2.7.8.8 | - | -
rxn10232_c: isoheptadecanoyl-phosphatidylserine decarboxylase | 2 H+ + Diisoheptadecanoylphosphatidylserine -> CO2 + Diisoheptadecanoylphosphatidylethanolamine | cytosol | 4.1.1.65 | - | -
rxn10253_c: isoheptadecanoyl-Diacylglycerol kinase | ADP + 1,2-diisoheptadecanoyl-sn-glycerol 3-phosphate -> ATP + 1,2-Diisoheptadecanoyl-sn-glycerol | cytosol | 2.7.1.107 | - | -
rxn10283_c: isoheptadecanoyl-UDP-glucosyltransferase (monoglucosyl) | UDP-glucose + 1,2-Diisoheptadecanoyl-sn-glycerol -> UDP + Monoglucosyl-1,2 diisoheptadecanoylglycerol | cytosol | - | - | -
rxn10274_c: isoheptadecanoyl-UDP-glucosyltransferase (diglucosyl) | UDP-glucose + Monoglucosyl-1,2 diisoheptadecanoylglycerol -> UDP + Diglucosyl-1,2 diisoheptadecanoylglycerol | cytosol | - | - | -
rxn10292_c: isoheptadecanoyl-lipoteichoic acid synthesis (n=24), linked, unsubstituted | 24 CDPglycerol + Diglucosyl-1,2 diisoheptadecanoylglycerol <-> 24 CMP + 24 H+ + Isoheptadecanoyllipoteichoic acid (n=24), linked, unsubstituted | cytosol | 2.7.8.12 | 1403312_._3_._peg_._382 | -
rxn10301_c: isoheptadecanoyl-lipoteichoic acid synthesis (n=24), linked, glucose substituted | 24 UDP-glucose + Isoheptadecanoyllipoteichoic acid (n=24), linked, unsubstituted <-> 24 UDP + Isoheptadecanoyllipoteichoic acid (n=24), linked, glucose substituted | cytosol | 2.4.1.52 | 1403312_._3_._peg_._374 | -
rxn10319_c: isoheptadecanoyl-lipoteichoic acid synthesis (n=24), unlinked, D-alanine substituted | 24 ATP + 24 D-Alanine + Isoheptadecanoyllipoteichoic acid (n=24), linked, unsubstituted -> 24 PPi + 24 AMP + 48 H+ + Isoheptadecanoyllipoteichoic acid (n=24), linked, D-alanine substituted | cytosol | - | 1403312_._3_._peg_._1754 or 1403312_._3_._peg_._1755 | -
rxn10310_c: isoheptadecanoyl-lipoteichoic acid synthesis (n=24), linked, N-acetylglucosamine substituted | 24 UDP-N-acetylglucosamine + Isoheptadecanoyllipoteichoic acid (n=24), linked, unsubstituted -> 24 UDP + Isoheptadecanoyllipoteichoic acid (n=24), linked, N-acetyl-D-glucosamine | cytosol | 2.7.8.- | - | -
rxn10206_c: anteisoheptadecanoyl-glycerol-3-phosphate O-acyltransferase | Glycerol-3-phosphate + fa12coa -> CoA + 1-anteisoheptadecanoyl-sn-glycerol 3-phosphate | cytosol | 2.3.1.15 | - | -
rxn10215_c: anteisoheptadecanoyl-1-acylglycerol-3-phosphate O-acyltransferase | fa12coa + 1-anteisoheptadecanoyl-sn-glycerol 3-phosphate -> CoA + H+ + 1,2-dianteisoheptadecanoyl-sn-glycerol 3-phosphate | cytosol | 2.3.1.51 | - | -
rxn10221_c: anteisoheptadecanoyl-phosphatidate cytidylyltransferase | CTP + 1,2-dianteisoheptadecanoyl-sn-glycerol 3-phosphate <-> PPi + H+ + CDP-1,2-dianteisoheptadecanoylglycerol | cytosol | 2.7.7.41 | 1403312_._3_._peg_._1120 | -
rxn10227_c: anteisoheptadecanoyl-CDPdiacylglycerol-serine O-phosphatidyltransferase | L-Serine + CDP-1,2-dianteisoheptadecanoylglycerol -> CMP + 2 H+ + Dianteisoheptadecanoylphosphatidylserine | cytosol | 2.7.8.8 | - | -
rxn10233_c: anteisoheptadecanoyl-phosphatidylserine decarboxylase | 2 H+ + Dianteisoheptadecanoylphosphatidylserine -> CO2 + Dianteisoheptadecanoylphosphatidylethanolamine | cytosol | 4.1.1.65 | - | -
rxn10254_c: anteisoheptadecanoyl-Diacylglycerol kinase | ADP + 1,2-dianteisoheptadecanoyl-sn-glycerol 3-phosphate -> ATP + 1,2-Dianteisoheptadecanoyl-sn-glycerol | cytosol | 2.7.1.107 | - | -
rxn10284_c: anteisoheptadecanoyl-UDP-glucosyltransferase (monoglucosyl) | UDP-glucose + 1,2-Dianteisoheptadecanoyl-sn-glycerol -> UDP + Monoglucosyl-1,2 dianteisoheptadecanoylglycerol | cytosol | - | - | -
rxn10275_c: anteisoheptadecanoyl-UDP-glucosyltransferase (diglucosyl) | UDP-glucose + Monoglucosyl-1,2 dianteisoheptadecanoylglycerol -> UDP + Diglucosyl-1,2 dianteisoheptadecanoylglycerol | cytosol | - | - | -
rxn10293_c: anteisoheptadecanoyl-lipoteichoic acid synthesis (n=24), linked, unsubstituted | 24 CDPglycerol + Diglucosyl-1,2 dianteisoheptadecanoylglycerol <-> 24 CMP + 24 H+ + Anteisoheptadecanoyllipoteichoic acid (n=24), linked, unsubstituted | cytosol | 2.7.8.12 | 1403312_._3_._peg_._382 | -
rxn10302_c: anteisoheptadecanoyl-lipoteichoic acid synthesis (n=24), linked, glucose substituted | 24 UDP-glucose + Anteisoheptadecanoyllipoteichoic acid (n=24), linked, unsubstituted <-> 24 UDP + Anteisoheptadecanoyllipoteichoic acid (n=24), linked, glucose substituted | cytosol | 2.4.1.52 | 1403312_._3_._peg_._374 | -
rxn10320_c: anteisoheptadecanoyl-lipoteichoic acid synthesis (n=24), unlinked, D-alanine substituted | 24 ATP + 24 D-Alanine + Anteisoheptadecanoyllipoteichoic acid (n=24), linked, unsubstituted -> 24 PPi + 24 AMP + 48 H+ + Anteisoheptadecanoyllipoteichoic acid (n=24), linked, D-alanine substituted | cytosol | - | 1403312_._3_._peg_._1754 or 1403312_._3_._peg_._1755 | -
rxn10311_c: anteisoheptadecanoyl-lipoteichoic acid synthesis (n=24), linked, N-acetylglucosamine substituted | 24 UDP-N-acetylglucosamine + Anteisoheptadecanoyllipoteichoic acid (n=24), linked, unsubstituted -> 24 UDP + Anteisoheptadecanoyllipoteichoic acid (n=24), linked, N-acetyl-D-glucosamine | cytosol | 2.7.8.- | - | -
rxn08822_c: Lysophospholipase L2 (2-acylglycerophosphotidate, n-C18:0) | 2 H+ + Glycerol-3-phosphate + ocdca -> H2O + 2-octadecanoyl-sn-glycerol 3-phosphate | cytosol | 3.1.1.5 | - | -
rxn09128_c: Phospholipase A1 (phosphatidate, n-C18:0) (periplasm) | H+ + ocdca + 2-octadecanoyl-sn-glycerol 3-phosphate -> H2O + 1,2-dioctadecanoyl-sn-glycerol 3-phosphate | cytosol | 3.1.1.32 | - | -
rxn08311_c: CDP-diacylglycerol synthetase (n-C18:0) | CTP + 1,2-dioctadecanoyl-sn-glycerol 3-phosphate <-> PPi + H+ + CDP-1,2-dioctadecanoylglycerol | cytosol | 2.7.7.41 | 1403312_._3_._peg_._1120 | -
rxn08299_c: diacylglycerol kinase (n-C18:0) | ADP + 1,2-dioctadecanoyl-sn-glycerol 3-phosphate -> ATP + 1,2-Diacyl-sn-glycerol dioctadecanoyl | cytosol | 2.7.1.107 | - | -
rxn10282_c: stearoyl-UDP-glucosyltransferase (monoglucosyl) | UDP-glucose + 1,2-Diacyl-sn-glycerol dioctadecanoyl -> UDP + Monoglucosyl-1,2 distearoylglycerol | cytosol | - | - | -
rxn10273_c: stearoyl-UDP-glucosyltransferase (diglucosyl) | UDP-glucose + Monoglucosyl-1,2 distearoylglycerol -> UDP + Diglucosyl-1,2 distearoylglycerol | cytosol | - | - | -
rxn10291_c: stearoyl-lipoteichoic acid synthesis (n=24), linked, unsubstituted | 24 CDPglycerol + Diglucosyl-1,2 distearoylglycerol <-> 24 CMP + 24 H+ + Stearoyllipoteichoic acid (n=24), linked, unsubstituted | cytosol | 2.7.8.12 | 1403312_._3_._peg_._382 | -
rxn10300_c: stearoyl-lipoteichoic acid synthesis (n=24), linked, glucose substituted | 24 UDP-glucose + Stearoyllipoteichoic acid (n=24), linked, unsubstituted <-> 24 UDP + Stearoyllipoteichoic acid (n=24), linked, glucose substituted | cytosol | 2.4.1.52 | 1403312_._3_._peg_._374 | -
rxn10318_c: stearoyl-lipoteichoic acid synthesis (n=24), unlinked, D-alanine substituted | 24 ATP + 24 D-Alanine + Stearoyllipoteichoic acid (n=24), linked, unsubstituted -> 24 PPi + 24 AMP + 48 H+ + Stearoyllipoteichoic acid (n=24), linked, D-alanine substituted | cytosol | - | 1403312_._3_._peg_._1754 or 1403312_._3_._peg_._1755 | -
rxn10309_c: stearoyl-lipoteichoic acid synthesis (n=24), linked, N-acetylglucosamine substituted | 24 UDP-N-acetylglucosamine + Stearoyllipoteichoic acid (n=24), linked, unsubstituted -> 24 UDP + Stearoyllipoteichoic acid (n=24), linked, N-acetyl-D-glucosamine | cytosol | 2.7.8.- | - | -
rxn08971_c: NADH dehydrogenase (menaquinone-8 & 0 protons) | NADH + H+ + Menaquinone 8 -> NAD + Menaquinol 8 | cytosol | 1.6.5.3 | 1403312_._3_._peg_._990 | -
rxn08976_c: quinone reductase | NADH + H+ + 2-Demethylmenaquinone 8 -> NAD + 2-Demethylmenaquinol 8 | cytosol | 1.6.5.2, 1.6.5.3 | 1403312_._3_._peg_._990 | -
rxn03185_c: rxn03185 | CMP-N-acetylneuraminate + GD1a <-> CMP + H+ + GT1b | cytosol | 2.4.99.8 | 1403312_._3_._peg_._1173 | -
rxn02687_c: rxn02687 | NAD + (R)-Mandelate <-> NADH + H+ + Benzoylformate | cytosol | 1.1.1.379, 1.2.1.- | 1403312_._3_._peg_._1013 | -
rxn03509_c: 2-Aryl-2-methylmalonate carboxy-lyase | H+ + 2-Aryl-2-methylmalonate <-> CO2 + 2-Arylpropionate | cytosol | 4.1.1.76 | 1403312_._3_._peg_._261 | -
rxn02703_c: ATP:sedoheptulose 1-phosphotransferase | ATP + Volemulose <-> ADP + Sedoheptulose 1-phosphate | cytosol | 2.7.1.3 | 1403312_._3_._peg_._1615 | -
rxn08521_c: reduced-riboflavin:NAD+ oxidoreductase | NADH + 2 H+ + Riboflavin <-> NAD + Reduced riboflavin | cytosol | 1.5.1.30, 1.5.1.41 | 1403312_._3_._peg_._1176 | -
rxn10060_c: NAD kinase (dTTP) | NAD + TTP <-> NADP + H+ + dTDP | cytosol | 2.7.1.23 | 1403312_._3_._peg_._518 | -
rxn12638_c: methionyl aminopeptidase | H2O + gly-pro-L -> Glycine + L-Proline | cytosol | - | 1403312_._3_._peg_._1291 or 1403312_._3_._peg_._1180 | -
rxn10222_c: isotetradecanoyl-phosphatidate cytidylyltransferase | CTP + 1,2-diisotetradecanoyl-sn-glycerol 3-phosphate <-> PPi + H+ + CDP-1,2-diisotetradecanoylglycerol | cytosol | 2.7.7.41 | 1403312_._3_._peg_._1120 | -
rxn08792_c: lactate oxidation | L-Lactate + Ubiquinone-8 -> Pyruvate + Ubiquinol-8 | cytosol | 1.1.2.3 | 1403312_._3_._peg_._1076 or 1403312_._3_._peg_._1602 or 1403312_._3_._peg_._1815 or 1403312_._3_._peg_._368 | -
rxn02185_c: 2-Acetolactate pyruvate-lyase (carboxylating) | TPP + ALCTT <-> Pyruvate + 2-Hydroxyethyl-ThPP | cytosol | 2.2.1.6 | 1403312_._3_._peg_._829 | -
rxn01804_c: Citramalyl-CoA hydro-lyase | Citramalyl-CoA <-> H2O + Itaconyl-CoA | cytosol | 4.2.1.56 | 1403312_._3_._peg_._847 | -
rxn03848_c: Biuret amidohydrolase | H2O + H+ + Biuret <-> CO2 + NH3 + Urea | cytosol | 3.5.1.84 | 1403312_._3_._peg_._1821 or 1403312_._3_._peg_._700 | -
rxn03406_c: Undecaprenyl-diphospho-N-acetylmuramoyl-(N-acetylglucosamine)- | ATP + NH3 + Undecaprenyl-diphospho-N-acetylmuramoyl-(N-acetylglucosamine)-L-alanyl-D-glutamyl-L-lysyl-D-alanyl-D-alanine -> ADP + Phosphate + H+ + Undecaprenyl-diphospho-N-acetylmuramoyl-(N-acetylglucosamine)-L-alanyl-D-glutaminyl-L-lysyl-D-alanyl-D-alanine | cytosol | 6.3.1.2 | 1403312_._3_._peg_._492 | -